One subsystem of SRR9220474.asm1 (Gibbons-Lab/2021_microbiome_course_data), a genome-scale metabolic model of an organism or community that the file does not name: 11 reactions and 15 genes.
The model file names no subsystems; reactions are grouped by the subsystem or pathway that their identifiers have in BiGG, VMH, KEGG or MetaCyc, so a group may be only a fragment of its pathway.

1. ATP synthase (four protons for one ATP) (periplasm), EC 3.6.3.14
   ADP [cytosol] + 4 H+ [periplasm] + Phosphate [cytosol] <-> ATP [cytosol] + H2O [cytosol] + 3 H+ [cytosol]
   Genes: k141_29_47 and k141_29_48 and k141_29_49

2. Calcium transport via ABC system, EC 3.6.3.8
   ATP [cytosol] + Calcium [extracellular space] + H2O [cytosol] -> ADP [cytosol] + Calcium [cytosol] + H+ [cytosol] + Phosphate [cytosol]
   Genes: k141_6_3

3. NAD transhydrogenase, EC 1.6.1.1, 1.6.1.2, 1.6.1.3
   NAD+ + NADPH -> NADH + NADP+  (cytosol)
   Genes: k141_26_38 or (k141_26_36 and k141_26_38) or (k141_26_36 and k141_26_37 and k141_26_38)

4. Polyphosphate kinase
   ATP + Phosphate -> ADP + Diphosphate  (cytosol)
   Genes: k141_26_196 or k141_9_55

5. Polyphosphate kinase
   ATP + Diphosphate -> ADP + Inorganic triphosphate  (cytosol)
   Genes: k141_26_196 or k141_9_55

6. Succinate dehyrdogenase
   FADH2 + Ubiquinone-8 -> FAD + Ubiquinol-8  (cytosol)
   Genes: k141_26_178 and k141_26_179

7. Succinate dehydrogenase (irreversible)
   Ubiquinone-8 + Succinate -> Fumarate + Ubiquinol-8  (cytosol)
   Genes: k141_26_178 or (k141_26_178 and k141_26_179)

8. NAD(P) transhydrogenase (periplasm), EC 1.6.1.1
   2 H+ [periplasm] + NADH [cytosol] + NADP+ [cytosol] -> 2 H+ [cytosol] + NAD+ [cytosol] + NADPH [cytosol]
   Genes: k141_26_36 and k141_26_38

9. Thioredoxin reductase (NADPH), EC 1.6.4.5, 1.8.1.9
   H+ + NADPH + Oxidized thioredoxin -> NADP+ + Reduced thioredoxin  (cytosol)
   Genes: k141_14_2 or k141_22_16 or k141_3_4 or (k141_22_16 and k141_3_4)

10. NADPH Quinone Reductase (Menaquinone-8)
   H+ + Menaquinone 8 + NADPH -> Menaquinol 8 + NADP+  (cytosol)
   Genes: k141_26_7

11. Trithionate Reductase
   Menaquinol 8 [cytosol] + Trithionate [periplasm] -> 4 H+ [cytosol] + Menaquinone 8 [cytosol] + Sulfite [periplasm] + Thiosulfate [periplasm]

Subsystem: Oxidative Phosphorylation